Path2Models BMID000000142430: Biosynthesis of ansamycins
Organism: Helicobacter pylori OK310
1 reaction and 1 gene.
The model assigns no subsystems; reactions are grouped by the KEGG pathway of their KEGG reaction, so a group may be only a fragment of its pathway. Arrows are two-way because the pipeline did not curate directions.

reaction | equation | compartment | EC | gene rule | PMID
sedoheptulose-7-phosphate:D-glyceraldehyde-3-phosphate glycolaldehydetransferase | sedoheptulose 7-phosphate(2-) + 1-deoxy-1-imino-D-erythrose 4-phosphate <-> 3-amino-3-deoxy-D-fructose 6-phosphate + D-ribose 5-phosphate | intracellular | 2.2.1.-, 2.2.1.1 | HPOK310_0364 | -